One subsystem of Path2Models BMID000000142460, a genome-scale metabolic model of Mycobacterium canettii CIPT 140060008: 10 reactions and 5 genes.
The model assigns no subsystems; reactions are grouped by the KEGG pathway of their KEGG reaction, so a group may be only a fragment of its pathway. Arrows are two-way because the pipeline did not curate directions.

1. 4-carboxymethylenebut-2-en-4-olide lactonohydrolase, EC 3.1.1.45
   H2O + trans-dienelactone <=> H(+) + maleylacetate  (intracellular)
   Genes: BN44_40345 or BN44_60225
   KEGG R06838

2. 4-Carboxymethylenebut-2-en-4-olide lactonohydrolase, EC 3.1.1.45
   H2O + 4-carboxylatomethylenebut-2-en-4-olide <=> H(+) + maleylacetate  (intracellular)
   Genes: BN44_40345 or BN44_60225
   KEGG R03893

3. 1,3,4,6-tetrachloro-1,4-cyclohexadiene chlorohydrolase, EC 3.8.1.5
   H2O + (3R,6R)-1,3,4,6-tetrachlorocyclohexa-1,4-diene <=> H(+) + 2,4,5-trichlorocyclohexa-2,5-dien-1-ol + Cl(-)  (intracellular)
   Genes: BN44_40093 or BN44_50246 or BN44_60039
   KEGG R05369

4. R05370, EC 3.8.1.5
   H2O + 2,4,5-trichlorocyclohexa-2,5-dien-1-ol <=> H(+) + Cl(-) + 2,5-dichloro-2,5-cyclohexadiene-1,4-diol  (intracellular)
   Genes: BN44_40093 or BN44_50246 or BN44_60039
   KEGG R05370

5. beta-hexachlorocyclohexane halidohydrolase, EC 3.8.1.5
   H2O + beta-hexachlorocyclohexane <=> H(+) + Cl(-) + beta-2,3,4,5,6-Pentachlorocyclohexanol  (intracellular)
   Genes: BN44_40093 or BN44_50246 or BN44_60039
   KEGG R07669

6. beta-2,3,4,5,6-Pentachlorocyclohexanol halidohydrolase, EC 3.8.1.5
   H2O + beta-2,3,4,5,6-Pentachlorocyclohexanol <=> H(+) + Cl(-) + beta-2,3,5,6-Tetrachloro-1,4-cyclohexanediol  (intracellular)
   Genes: BN44_40093 or BN44_50246 or BN44_60039
   KEGG R07670

7. 4-carboxymethylenebut-2-en-4-olide lactonohydrolase, EC 3.1.1.45
   H2O + 2,5-dichloro-trans-dienelactone <=> H(+) + 2,5-dichloro-4-oxohex-2-enedioate(2-)  (intracellular)
   Genes: BN44_40345 or BN44_60225
   KEGG R06835

8. R05511, EC 3.1.1.45
   H2O + cis-2-chloro-4-carboxylatomethylenebut-2-en-1,4-olide <=> H(+) + 2-chloromaleylacetate  (intracellular)
   Genes: BN44_40345 or BN44_60225
   KEGG R05511

9. Protoanemonin lactonohydrolase, EC 3.1.1.45
   H2O + protoanemonin <=> H(+) + cis-Acetylacrylate  (intracellular)
   Genes: BN44_40345 or BN44_60225
   KEGG R05510

10. 2,3,5-trichlorodienelactone lactonohydrolase, EC 3.1.1.45
   H2O + 2,3,5-Trichlorodienelactone <=> H(+) + 2,3,5-trichloromaleylacetic acid  (intracellular)
   Genes: BN44_40345 or BN44_60225
   KEGG R09136

Genes: BN44_40345, BN44_60225, BN44_40093, BN44_50246, BN44_60039

Subsystem: Chlorocyclohexane and chlorobenzene degradation